One subsystem of bin_026 (David-Lee86/min-com-choc), a genome-scale metabolic model of an organism or community that the file does not name: 6 reactions and 9 genes.

1. (R)-3-Hydroxytetradecanoly-[acyl-carrier-protein]:UDP-N-acetyl-
   UDP-N-acetyl-α-D-glucosamine + a (3R)-3-hydroxytetradecanoyl-[acp] => UDP-3-O-[(3R)-3-hydroxymyristoyl]-N-acetyl-α-D-glucosamine + a soluble [acyl-carrier protein]  (cytosol)
   Genes: (bin_026_contig375_5123_5458_+) or (bin_026_contig375_5442_5771_+)

2. UDP-3-O-acetylglucosamine deacetylase
   UDP-3-O-[(3R)-3-hydroxymyristoyl]-N-acetyl-α-D-glucosamine + H2O => UDP-3-O-[(3R)-3-hydroxymyristoyl]-α-D-glucosamine + acetate  (cytosol)

3. UDP-3-O-(3-hydroxymyristoyl)glucosamine acyltransferase
   a (3R)-3-hydroxytetradecanoyl-[acp] + UDP-3-O-[(3R)-3-hydroxymyristoyl]-α-D-glucosamine => UDP-2-N,3-O-bis[(3R)-3-hydroxytetradecanoyl]-α-D-glucosamine + a soluble [acyl-carrier protein] + H+  (cytosol)
   Genes: (bin_026_contig375_3484_3825_+) or (bin_026_contig375_4151_4450_+) or (bin_026_contig375_3922_4122_+)

4. UDP-2,3-bis(3-hydroxytetradecanoyl)-beta-D-glucosamine:2,3-bis-(3-
   lipid X (E. coli) + UDP-2-N,3-O-bis[(3R)-3-hydroxytetradecanoyl]-α-D-glucosamine => lipid A disaccharide (E. coli) + UDP + H+  (cytosol)

5. ATP:2,3,2',3'-tetrakis(3-hydroxytetradecanoyl)-D-glucosaminyl-beta-
   lipid A disaccharide (E. coli) + ATP => lipid IVA (E. coli) + ADP + H+  (cytosol)
   Genes: (bin_026_contig131_9373_9525_-) or (bin_026_contig131_10080_10523_-)

6. UDP-2,3-bis(3-hydroxytetradecanoyl)glucosamine diphosphatase
   H2O + UDP-2-N,3-O-bis[(3R)-3-hydroxytetradecanoyl]-α-D-glucosamine => 2 H+ + lipid X (E. coli) + UMP  (cytosol)
   Genes: (bin_026_contig55_4251_4508_-) or (bin_026_contig55_4523_4972_-)

Genes: bin_026_contig131_9373_9525_-, bin_026_contig131_10080_10523_-, bin_026_contig375_5123_5458_+, bin_026_contig375_5442_5771_+, bin_026_contig375_3484_3825_+, bin_026_contig375_4151_4450_+, bin_026_contig375_3922_4122_+, bin_026_contig55_4251_4508_-, bin_026_contig55_4523_4972_-

Subsystem: lipid IVA biosynthesis